Reactions with no subsystem in Acidaminococcus fermentans DSM 20731 (part 1 of 10)
Subsystem of Acidaminococcus fermentans DSM 20731 (complicatedZ/CGP), a genome-scale metabolic model of Acidaminococcus fermentans DSM 20731. It holds 1006 reactions and 375 genes.

reaction | equation | compartment | EC | gene rule | PMID
Aminoacyl-tRNA Aminoacylhydrolase | N-Substituted-Aminoacyl-tRNA + H2O => N-Substituted-Amino-Acid + tRNA | cytosol | 3.1.1.29 | HMPREF0015_RS08930 | -
R-6-Hydroxywarfarin Glucuronate beta-glucuronidase  extracellular, periplasmatic | R-6-Hydroxywarfarin Glucuronate + H2O => R-6-Hydroxywarfarin + D-glucuronate + 2 H+ | periplasm | - | - | -
R-7-Hydroxy Warfarin Glucuronate beta-glucuronidase  extracellular, periplasmatic | R-7-Hydroxy Warfarin Glucuronate + H2O => R-7-Hydroxywarfarin + D-glucuronate + 2 H+ | periplasm | - | - | -
R-8-Hydroxywarfarin Glucuronate beta-glucuronidase  extracellular, periplasmatic | R-8-Hydroxywarfarin Glucuronate + H2O => R-8-Hydroxywarfarin + D-glucuronate + 2 H+ | periplasm | - | - | -
R-6-Hydroxywarfarin Glucuronate beta-glucuronidase | R-6-Hydroxywarfarin Glucuronate + H2O => R-6-Hydroxywarfarin + D-glucuronate + 2 H+ | cytosol | - | 411479.1.3062_56.peg | -
R-7-Hydroxy Warfarin Glucuronate beta-glucuronidase | R-7-Hydroxy Warfarin Glucuronate + H2O => R-7-Hydroxywarfarin + D-glucuronate + 2 H+ | cytosol | - | 411479.1.3062_56.peg | -
R-8-Hydroxywarfarin Glucuronate beta-glucuronidase | R-8-Hydroxywarfarin Glucuronate + H2O => R-8-Hydroxywarfarin + D-glucuronate + 2 H+ | cytosol | - | 411479.1.3062_56.peg | -
Choline-TMA lyase | Choline => Acetaldehyde + trimethylamine | cytosol | 4.3.99.4 | - | -
Pectic galactan (potato) degradation, extracellular | 99 H2O + Pectic galactan (potato), gal: arab-L: rmn: galur = 78: 9: 4: 9 (www.megazyme.com). Assumed to consist of 100 sugars per macromo... <Preview truncated at 128 characters> => 2 Acetate + 9 L-arabinose + 78 D-Galactose + 9 D-Galacturonate + 2 methanol + 4 L-Rhamnose | extracellular space | 3.2.1.55 | - | -
F420-dependent NADP oxidoreductase | Coenzyme F420 + H+ + NADPH => Reduced coenzyme F420 + NADP+ | cytosol | 1.5.1.40 | - | -
Cytochrome c nitrite reductase | 6 Ferricytochrome c + 2 H2O + Ammonium => 6 Ferrocytochrome C + 8 H+ + Nitrite | cytosol | - | - | -
UMP Kinase (GTP) | GDP + UDP => GTP + UMP | cytosol | - | - | -
UMP Kinase (GTP) | GTP + UMP => GDP + UDP | cytosol | - | - | -
UMP Kinase (dATP) | dATP + UMP => dADP + UDP | cytosol | - | - | -
UMP Kinase (dATP) | dADP + UDP => dATP + UMP | cytosol | - | - | -
bio1 | 0.0030965 10-Formyltetrahydrofolate + 0.0030965 2-Demethylmenaquinone 8 + 0.0030965 5-Methyltetrahydrofolate + 0.0030965 acyl carrier protein + 0.025011 Peptidoglycan polymer (n subunits) + 0.0030965 Adenosylcobalamin + 0.42793 L-alanine + 0.0030965 S-Adenosyl-L-methionine + 0.2467 L-arginine + 0.20083 L-asparagine + 0.20083 L-aspartate + 40.1102 ATP + 0.0030965 calcium(2+) + 0.0030965 Chloride + 0.010648 cardiolipin (tetraoctadecanoyl, n-C18:0) + 0.010648 cardiolipin (14-methyl-hexadecanoyl, anteiso-C17) + 0.010648 cardiolipin (15-methyl-hexadecanoyl, iso-C17) + 0.0030965 CoA + 0.0030965 Co2+ + 0.025011 core oligosaccharide lipid A + 0.084104 CTP + 0.0030965 Cu2+ + 0.076147 L-cysteine + 0.019515 dATP + 0.01253 dCTP + 0.01253 dGTP + DNA replication + 0.02504 dTDP-L-rhamnose + 0.019515 dTTP + 0.0030965 FAD + 0.0030965 Fe2+ + 0.0030965 Fe3+ + 0.21909 L-glutamine + 0.21909 L-glutamate + 0.50987 Glycine + 0.0030965 Reduced glutathione + 0.13541 GTP + 35.5403 H2O + 0.079264 L-histidine + 0.2418 L-isoleucine + 0.0030965 potassium + 0.02504 KDO(2)-lipid IV(A) with laurate + 0.37539 L-leucine + 0.28544 L-lysine + 0.1278 L-methionine + 0.0030965 magnesium + 0.0030965 Mn2+ + 0.0030965 Menaquinone 8 + 0.0030965 NAD+ + 0.0030965 NADP+ + 0.010648 phosphatidylethanolamine (dioctadecanoyl, n-C18:0) + 0.010648 Phosphatidylethanolamine (14-methyl-hexadecanoyl, anteiso-C17) + 0.010648 Phosphatidylethanolamine (15-methyl-hexadecanoyl, iso-C17) + 0.010648 Phosphatidylglycerol (dioctadecanoyl, n-C18:0) + 0.010648 Phosphatidylglycerol (14-methyl-hexadecanoyl, anteiso-C17) + 0.010648 Phosphatidylglycerol (15-methyl-hexadecanoyl, iso-C17) + 0.15452 L-phenylalanine + 0.0030965 Protoheme + 0.18435 L-proline + Protein biosynthesis + 0.0030965 Putrescine + 0.0030965 Pyridoxal 5-phosphate + 0.0030965 Ubiquinone-8 + 0.0030965 Riboflavin + RNA transcription + 0.17946 L-serine + 0.0030965 Siroheme + 0.0030965 sulfate + 0.0030965 Spermidine + 0.0030965 5,6,7,8-Tetrahydrofolate + 0.0030965 Thiamine diphosphate + 0.21107 L-threonine + 0.047202 L-tryptophan + 0.12068 L-tyrosine + 0.025011 Undecaprenyl diphosphate + 0.090832 UTP + 0.35223 L-valine + 0.0030965 Zinc => 0.025011 Peptidoglycan polymer (n-1 subunits) + 40 ADP + 0.0030965 apoprotein + Produced biomass + 0.0030965 Cobinamide + 0.0030965 5,6-Dimethylbenzimidazole + 40 H+ + 39.9969 phosphate + 0.48461 Diphosphate | cytosol | - | - | -
Teichoic acid D-alanine substituted export | Peptidoglycan polymer (n-1 subunits) + Prenol-45n teichoic acid-alanine substituted => glycerol teichoic acid (n=45), linked, D-ala substituted + Undecaprenyl phosphate | cytosol | - | (g.210980.CDS.1426 or g.210980.CDS.673) and g.210980.CDS.220 | -
biomass456 | 0.0030965 10-Formyltetrahydrofolate + 0.0030965 2-Demethylmenaquinone 8 + 0.0030965 5-Methyltetrahydrofolate + 0.0030965 acyl carrier protein + 0.025011 Peptidoglycan polymer (n subunits) + 0.0030965 Adenosylcobalamin + 0.42793 L-alanine + 0.0030965 S-Adenosyl-L-methionine + 0.2467 L-arginine + 0.20083 L-asparagine + 0.20083 L-aspartate + 40.1102 ATP + 0.0030965 calcium(2+) + 0.0030965 Chloride + 0.010648 cardiolipin (tetraoctadecanoyl, n-C18:0) + 0.010648 cardiolipin (14-methyl-hexadecanoyl, anteiso-C17) + 0.010648 cardiolipin (15-methyl-hexadecanoyl, iso-C17) + 0.0030965 CoA + 0.0030965 Co2+ + 0.084104 CTP + 0.0030965 Cu2+ + 0.076146 L-cysteine + 0.011707 dATP + 0.02033 dCTP + 0.02033 dGTP + DNA replication + 0.011707 dTTP + 0.0030965 FAD + 0.0030965 Fe2+ + 0.0030965 Fe3+ + 0.21909 L-glutamine + 0.21909 L-glutamate + 0.50987 Glycine + 0.001806 glycerol teichoic acid (n=45), linked, unsubstituted + 0.001806 glycerol teichoic acid (n=45), linked, D-ala substituted + 0.001806 glycerol teichoic acid (n=45), linked, glucose substituted + 0.0030965 Reduced glutathione + 0.13541 GTP + 35.5403 H2O + 0.079264 L-histidine + 0.2418 L-isoleucine + 0.0030965 potassium + 0.37539 L-leucine + 0.28544 L-lysine + 0.1278 L-methionine + 0.0030965 magnesium + 0.0030965 Mn2+ + 0.0030965 Menaquinone 8 + 0.0030965 NAD+ + 0.0030965 NADP+ + 0.010648 phosphatidylethanolamine (dioctadecanoyl, n-C18:0) + 0.010648 Phosphatidylethanolamine (14-methyl-hexadecanoyl, anteiso-C17) + 0.010648 Phosphatidylethanolamine (15-methyl-hexadecanoyl, iso-C17) + 0.010648 Phosphatidylglycerol (dioctadecanoyl, n-C18:0) + 0.010648 Phosphatidylglycerol (14-methyl-hexadecanoyl, anteiso-C17) + 0.010648 Phosphatidylglycerol (15-methyl-hexadecanoyl, iso-C17) + 0.15452 L-phenylalanine + 0.0030965 Protoheme + 0.18435 L-proline + Protein biosynthesis + 0.0030965 Putrescine + 0.0030965 Pyridoxal 5-phosphate + 0.0030965 Ubiquinone-8 + 0.0030965 Riboflavin + RNA transcription + 0.17946 L-serine + 0.0030965 Siroheme + 0.0030965 sulfate + 0.0030965 Spermidine + 0.001885 minor teichoic acid (acetylgalactosamine glucose phosphate, n=30) + 0.0030965 5,6,7,8-Tetrahydrofolate + 0.0030965 Thiamine diphosphate + 0.21107 L-threonine + 0.047202 L-tryptophan + 0.12068 L-tyrosine + 0.025011 Undecaprenyl diphosphate + 0.090832 UTP + 0.35223 L-valine + 0.0030965 Zinc => 0.025011 Peptidoglycan polymer (n-1 subunits) + 40 ADP + 0.0030965 apoprotein + Produced biomass + 0.0030965 Cobinamide + 0.0030965 5,6-Dimethylbenzimidazole + 40 H+ + 39.9969 phosphate + 0.48459 Diphosphate | cytosol | - | - | -
Teichoic acid glucose substituted export | Peptidoglycan polymer (n-1 subunits) + Prenol-45n teichoic acid-glucose substituted => glycerol teichoic acid (n=45), linked, glucose substituted + Undecaprenyl phosphate | cytosol | - | (g.210980.CDS.1426 or g.210980.CDS.673) and g.210980.CDS.220 | -
biomass182 | 0.0079397 10-Formyltetrahydrofolate + 0.0079397 2-Demethylmenaquinone 8 + 0.0079397 5-Methyltetrahydrofolate + 0.0079397 acyl carrier protein + 0.0018061 Peptidoglycan polymer (n subunits) + 0.0079397 Adenosylcobalamin + 0.0018061 Anteisoheptadecanoyllipoteichoic acid (n=24), linked, unsubstituted + 0.0018061 Anteisoheptadecanoyllipoteichoic acid (n=24), linked, N-acetyl-D-glucosamine + 0.0018061 Anteisoheptadecanoyllipoteichoic acid (n=24), linked, D-alanine substituted + 0.0018061 Anteisoheptadecanoyllipoteichoic acid (n=24), linked, glucose substituted + 0.26756 L-alanine + 0.0079397 S-Adenosyl-L-methionine + 0.1934 L-arginine + 0.14833 L-asparagine + 0.14833 L-aspartate + 41.2914 ATP + 0.0079397 calcium(2+) + 0.0079397 Chloride + 0.0085871 cardiolipin (tetraoctadecanoyl, n-C18:0) + 0.0085871 cardiolipin (14-methyl-hexadecanoyl, anteiso-C17) + 0.0085871 cardiolipin (15-methyl-hexadecanoyl, iso-C17) + 0.0079397 CoA + 0.0079397 Co2+ + 0.026124 CTP + 0.0079397 Cu2+ + 0.056954 L-cysteine + 0.014596 dATP + 0.012278 dCTP + 0.012278 dGTP + DNA replication + 0.014596 dTTP + 0.0079397 FAD + 0.0079397 Fe2+ + 0.0079397 Fe3+ + 0.26101 L-glutamine + 0.26101 L-glutamate + 0.40933 Glycine + 0.0018061 glycerol teichoic acid (n=45), linked, unsubstituted + 0.0018061 glycerol teichoic acid (n=45), linked, D-ala substituted + 0.0018061 glycerol teichoic acid (n=45), linked, glucose substituted + 0.0079397 Reduced glutathione + 0.042403 GTP + 37.16 H2O + 0.081948 L-histidine + 0.0018061 Isoheptadecanoyllipoteichoic acid (n=24), linked, unsubstituted + 0.0018061 Isoheptadecanoyllipoteichoic acid (n=24), linked, N-acetyl-D-glucosamine + 0.0018061 Isoheptadecanoyllipoteichoic acid (n=24), linked, D-alanine substituted + 0.0018061 Isoheptadecanoyllipoteichoic acid (n=24), linked, glucose substituted + 0.27043 L-isoleucine + 0.0079397 potassium + 0.34746 L-leucine + 0.3237 L-lysine + 0.1135 L-methionine + 0.0079397 magnesium + 0.0079397 Mn2+ + 0.0079397 Menaquinone 8 + 0.0079397 NAD+ + 0.0079397 NADP+ + 0.0085871 phosphatidylethanolamine (dioctadecanoyl, n-C18:0) + 0.0085871 Phosphatidylethanolamine (14-methyl-hexadecanoyl, anteiso-C17) + 0.0085871 Phosphatidylethanolamine (15-methyl-hexadecanoyl, iso-C17) + 0.0085871 Phosphatidylglycerol (dioctadecanoyl, n-C18:0) + 0.0085871 Phosphatidylglycerol (14-methyl-hexadecanoyl, anteiso-C17) + 0.0085871 Phosphatidylglycerol (15-methyl-hexadecanoyl, iso-C17) + 0.17619 L-phenylalanine + 0.0079397 Protoheme + 0.16103 L-proline + Protein biosynthesis + 0.0079397 Putrescine + 0.0079397 Pyridoxal 5-phosphate + 0.0079397 Ubiquinone-8 + 0.0079397 Riboflavin + RNA transcription + 0.21675 L-serine + 0.0079397 Siroheme + 0.0079397 sulfate + 0.0079397 Spermidine + 0.0018061 Stearoyllipoteichoic acid (n=24), linked, unsubstituted + 0.0018061 Stearoyllipoteichoic acid (n=24), linked, N-acetyl-D-glucosamine + 0.0018061 Stearoyllipoteichoic acid (n=24), linked, D-alanine substituted + 0.0018061 Stearoyllipoteichoic acid (n=24), linked, glucose substituted + 0.0018061 minor teichoic acid (acetylgalactosamine glucose phosphate, n=30) + 0.0079397 5,6,7,8-Tetrahydrofolate + 0.0079397 Thiamine diphosphate + 0.18684 L-threonine + 0.054496 L-tryptophan + 0.11104 L-tyrosine + 0.0018061 Undecaprenyl diphosphate + 0.001806 UDP-D-glucuronate + 0.028225 UTP + 0.30772 L-valine + 0.0079397 Zinc => 0.0072242 Peptidoglycan polymer (n-1 subunits) + 41.257 ADP + 0.0079397 apoprotein + Produced biomass + 0.0079397 Cobinamide + 0.0079397 5,6-Dimethylbenzimidazole + 41.257 H+ + 41.2491 phosphate + 0.1849 Diphosphate | cytosol | - | - | -
Teichoic acid unsubstituted export | Peptidoglycan polymer (n-1 subunits) + Prenol-45n teichoic acid => glycerol teichoic acid (n=45), linked, unsubstituted + Undecaprenyl phosphate | cytosol | - | (g.210980.CDS.1426 or g.210980.CDS.673) and g.210980.CDS.220 | -
biomass172 | 0.0079397 10-Formyltetrahydrofolate + 0.0079397 2-Demethylmenaquinone 8 + 0.0079397 5-Methyltetrahydrofolate + 0.0079397 acyl carrier protein + 0.0018061 Peptidoglycan polymer (n subunits) + 0.0079397 Adenosylcobalamin + 0.0018061 Anteisoheptadecanoyllipoteichoic acid (n=24), linked, unsubstituted + 0.0018061 Anteisoheptadecanoyllipoteichoic acid (n=24), linked, N-acetyl-D-glucosamine + 0.0018061 Anteisoheptadecanoyllipoteichoic acid (n=24), linked, D-alanine substituted + 0.0018061 Anteisoheptadecanoyllipoteichoic acid (n=24), linked, glucose substituted + 0.26756 L-alanine + 0.0079397 S-Adenosyl-L-methionine + 0.1934 L-arginine + 0.14833 L-asparagine + 0.14833 L-aspartate + 41.2914 ATP + 0.0079397 calcium(2+) + 0.0079397 Chloride + 0.0085871 cardiolipin (tetraoctadecanoyl, n-C18:0) + 0.0085871 cardiolipin (14-methyl-hexadecanoyl, anteiso-C17) + 0.0085871 cardiolipin (15-methyl-hexadecanoyl, iso-C17) + 0.0079397 CoA + 0.0079397 Co2+ + 0.026124 CTP + 0.0079397 Cu2+ + 0.056954 L-cysteine + 0.014912 dATP + 0.011963 dCTP + 0.011963 dGTP + DNA replication + 0.014912 dTTP + 0.0079397 FAD + 0.0079397 Fe2+ + 0.0079397 Fe3+ + 0.26101 L-glutamine + 0.26101 L-glutamate + 0.40933 Glycine + 0.0018061 glycerol teichoic acid (n=45), linked, unsubstituted + 0.0018061 glycerol teichoic acid (n=45), linked, D-ala substituted + 0.0018061 glycerol teichoic acid (n=45), linked, glucose substituted + 0.0079397 Reduced glutathione + 0.042403 GTP + 41.257 H+ + 0.081948 L-histidine + 0.0018061 Isoheptadecanoyllipoteichoic acid (n=24), linked, unsubstituted + 0.0018061 Isoheptadecanoyllipoteichoic acid (n=24), linked, N-acetyl-D-glucosamine + 0.0018061 Isoheptadecanoyllipoteichoic acid (n=24), linked, D-alanine substituted + 0.0018061 Isoheptadecanoyllipoteichoic acid (n=24), linked, glucose substituted + 0.27043 L-isoleucine + 0.0079397 potassium + 0.34746 L-leucine + 0.3237 L-lysine + 0.1135 L-methionine + 0.0079397 magnesium + 0.0079397 Mn2+ + 0.0079397 Menaquinone 8 + 0.0079397 NAD+ + 0.0079397 NADP+ + 0.0085871 phosphatidylethanolamine (dioctadecanoyl, n-C18:0) + 0.0085871 Phosphatidylethanolamine (14-methyl-hexadecanoyl, anteiso-C17) + 0.0085871 Phosphatidylethanolamine (15-methyl-hexadecanoyl, iso-C17) + 0.0085871 Phosphatidylglycerol (dioctadecanoyl, n-C18:0) + 0.0085871 Phosphatidylglycerol (14-methyl-hexadecanoyl, anteiso-C17) + 0.0085871 Phosphatidylglycerol (15-methyl-hexadecanoyl, iso-C17) + 0.17619 L-phenylalanine + 0.0079397 Protoheme + 0.16103 L-proline + Protein biosynthesis + 0.0079397 Putrescine + 0.0079397 Pyridoxal 5-phosphate + 0.0079397 Ubiquinone-8 + 0.0079397 Riboflavin + RNA transcription + 0.21675 L-serine + 0.0079397 Siroheme + 0.0079397 sulfate + 0.0079397 Spermidine + 0.0018061 Stearoyllipoteichoic acid (n=24), linked, unsubstituted + 0.0018061 Stearoyllipoteichoic acid (n=24), linked, N-acetyl-D-glucosamine + 0.0018061 Stearoyllipoteichoic acid (n=24), linked, D-alanine substituted + 0.0018061 Stearoyllipoteichoic acid (n=24), linked, glucose substituted + 0.0018061 minor teichoic acid (acetylgalactosamine glucose phosphate, n=30) + 0.0079397 5,6,7,8-Tetrahydrofolate + 0.0079397 Thiamine diphosphate + 0.18684 L-threonine + 0.054496 L-tryptophan + 0.11104 L-tyrosine + 0.0018061 Undecaprenyl diphosphate + 0.001806 UDP-D-glucuronate + 0.028225 UTP + 0.30772 L-valine + 0.0079397 Zinc => 0.0072242 Peptidoglycan polymer (n-1 subunits) + 41.257 ADP + 0.0079397 apoprotein + Produced biomass + 0.0079397 Cobinamide + 0.0079397 5,6-Dimethylbenzimidazole + 45.354 H2O + 41.2491 phosphate + 0.1849 Diphosphate | cytosol | - | - | -
biomass194 | 0.0079397 10-Formyltetrahydrofolate + 0.0079397 2-Demethylmenaquinone 8 + 0.0079397 5-Methyltetrahydrofolate + 0.0079397 acyl carrier protein + 0.0018061 Peptidoglycan polymer (n subunits) + 0.0079397 Adenosylcobalamin + 0.0018061 Anteisoheptadecanoyllipoteichoic acid (n=24), linked, unsubstituted + 0.0018061 Anteisoheptadecanoyllipoteichoic acid (n=24), linked, N-acetyl-D-glucosamine + 0.0018061 Anteisoheptadecanoyllipoteichoic acid (n=24), linked, D-alanine substituted + 0.0018061 Anteisoheptadecanoyllipoteichoic acid (n=24), linked, glucose substituted + 0.26756 L-alanine + 0.0079397 S-Adenosyl-L-methionine + 0.1934 L-arginine + 0.14833 L-asparagine + 0.14833 L-aspartate + 41.2914 ATP + 0.0079397 calcium(2+) + 0.0079397 Chloride + 0.0085871 cardiolipin (tetraoctadecanoyl, n-C18:0) + 0.0085871 cardiolipin (14-methyl-hexadecanoyl, anteiso-C17) + 0.0085871 cardiolipin (15-methyl-hexadecanoyl, iso-C17) + 0.0079397 CoA + 0.0079397 Co2+ + 0.026124 CTP + 0.0079397 Cu2+ + 0.056954 L-cysteine + 0.014071 dATP + 0.012803 dCTP + 0.012803 dGTP + DNA replication + 0.014071 dTTP + 0.0079397 FAD + 0.0079397 Fe2+ + 0.0079397 Fe3+ + 0.26101 L-glutamine + 0.26101 L-glutamate + 0.40933 Glycine + 0.0018061 glycerol teichoic acid (n=45), linked, unsubstituted + 0.0018061 glycerol teichoic acid (n=45), linked, D-ala substituted + 0.0018061 glycerol teichoic acid (n=45), linked, glucose substituted + 0.0079397 Reduced glutathione + 0.042403 GTP + 41.257 H+ + 0.081948 L-histidine + 0.0018061 Isoheptadecanoyllipoteichoic acid (n=24), linked, unsubstituted + 0.0018061 Isoheptadecanoyllipoteichoic acid (n=24), linked, N-acetyl-D-glucosamine + 0.0018061 Isoheptadecanoyllipoteichoic acid (n=24), linked, D-alanine substituted + 0.0018061 Isoheptadecanoyllipoteichoic acid (n=24), linked, glucose substituted + 0.27043 L-isoleucine + 0.0079397 potassium + 0.34746 L-leucine + 0.3237 L-lysine + 0.1135 L-methionine + 0.0079397 magnesium + 0.0079397 Mn2+ + 0.0079397 Menaquinone 8 + 0.0079397 NAD+ + 0.0079397 NADP+ + 0.0085871 phosphatidylethanolamine (dioctadecanoyl, n-C18:0) + 0.0085871 Phosphatidylethanolamine (14-methyl-hexadecanoyl, anteiso-C17) + 0.0085871 Phosphatidylethanolamine (15-methyl-hexadecanoyl, iso-C17) + 0.0085871 Phosphatidylglycerol (dioctadecanoyl, n-C18:0) + 0.0085871 Phosphatidylglycerol (14-methyl-hexadecanoyl, anteiso-C17) + 0.0085871 Phosphatidylglycerol (15-methyl-hexadecanoyl, iso-C17) + 0.17619 L-phenylalanine + 0.0079397 Protoheme + 0.16103 L-proline + Protein biosynthesis + 0.0079397 Putrescine + 0.0079397 Pyridoxal 5-phosphate + 0.0079397 Ubiquinone-8 + 0.0079397 Riboflavin + RNA transcription + 0.21675 L-serine + 0.0079397 Siroheme + 0.0079397 sulfate + 0.0079397 Spermidine + 0.0018061 Stearoyllipoteichoic acid (n=24), linked, unsubstituted + 0.0018061 Stearoyllipoteichoic acid (n=24), linked, N-acetyl-D-glucosamine + 0.0018061 Stearoyllipoteichoic acid (n=24), linked, D-alanine substituted + 0.0018061 Stearoyllipoteichoic acid (n=24), linked, glucose substituted + 0.0018061 minor teichoic acid (acetylgalactosamine glucose phosphate, n=30) + 0.0079397 5,6,7,8-Tetrahydrofolate + 0.0079397 Thiamine diphosphate + 0.18684 L-threonine + 0.054496 L-tryptophan + 0.11104 L-tyrosine + 0.0018061 Undecaprenyl diphosphate + 0.001806 UDP-D-glucuronate + 0.028225 UTP + 0.30772 L-valine + 0.0079397 Zinc => 0.0072242 Peptidoglycan polymer (n-1 subunits) + 41.257 ADP + 0.0079397 apoprotein + Produced biomass + 0.0079397 Cobinamide + 0.0079397 5,6-Dimethylbenzimidazole + 45.354 H2O + 41.2491 phosphate + 0.18489 Diphosphate | cytosol | - | - | -
biomass137 | 0.0079397 10-Formyltetrahydrofolate + 0.0079397 2-Demethylmenaquinone 8 + 0.0079397 5-Methyltetrahydrofolate + 0.0079397 acyl carrier protein + 0.0018061 Peptidoglycan polymer (n subunits) + 0.0079397 Adenosylcobalamin + 0.0018061 Anteisoheptadecanoyllipoteichoic acid (n=24), linked, unsubstituted + 0.0018061 Anteisoheptadecanoyllipoteichoic acid (n=24), linked, N-acetyl-D-glucosamine + 0.0018061 Anteisoheptadecanoyllipoteichoic acid (n=24), linked, D-alanine substituted + 0.0018061 Anteisoheptadecanoyllipoteichoic acid (n=24), linked, glucose substituted + 0.26756 L-alanine + 0.0079397 S-Adenosyl-L-methionine + 0.1934 L-arginine + 0.14833 L-asparagine + 0.14833 L-aspartate + 41.2914 ATP + 0.0079397 calcium(2+) + 0.0079397 Chloride + 0.0085871 cardiolipin (tetraoctadecanoyl, n-C18:0) + 0.0085871 cardiolipin (14-methyl-hexadecanoyl, anteiso-C17) + 0.0085871 cardiolipin (15-methyl-hexadecanoyl, iso-C17) + 0.0079397 CoA + 0.0079397 Co2+ + 0.026124 CTP + 0.0079397 Cu2+ + 0.056954 L-cysteine + 0.015864 dATP + 0.011012 dCTP + 0.011012 dGTP + DNA replication + 0.015864 dTTP + 0.0079397 FAD + 0.0079397 Fe2+ + 0.0079397 Fe3+ + 0.26101 L-glutamine + 0.26101 L-glutamate + 0.40933 Glycine + 0.0018061 glycerol teichoic acid (n=45), linked, unsubstituted + 0.0018061 glycerol teichoic acid (n=45), linked, D-ala substituted + 0.0018061 glycerol teichoic acid (n=45), linked, glucose substituted + 0.0079397 Reduced glutathione + 0.042403 GTP + 41.257 H+ + 0.081948 L-histidine + 0.0018061 Isoheptadecanoyllipoteichoic acid (n=24), linked, unsubstituted + 0.0018061 Isoheptadecanoyllipoteichoic acid (n=24), linked, N-acetyl-D-glucosamine + 0.0018061 Isoheptadecanoyllipoteichoic acid (n=24), linked, D-alanine substituted + 0.0018061 Isoheptadecanoyllipoteichoic acid (n=24), linked, glucose substituted + 0.27043 L-isoleucine + 0.0079397 potassium + 0.34746 L-leucine + 0.3237 L-lysine + 0.1135 L-methionine + 0.0079397 magnesium + 0.0079397 Mn2+ + 0.0079397 Menaquinone 8 + 0.0079397 NAD+ + 0.0079397 NADP+ + 0.0085871 phosphatidylethanolamine (dioctadecanoyl, n-C18:0) + 0.0085871 Phosphatidylethanolamine (14-methyl-hexadecanoyl, anteiso-C17) + 0.0085871 Phosphatidylethanolamine (15-methyl-hexadecanoyl, iso-C17) + 0.0085871 Phosphatidylglycerol (dioctadecanoyl, n-C18:0) + 0.0085871 Phosphatidylglycerol (14-methyl-hexadecanoyl, anteiso-C17) + 0.0085871 Phosphatidylglycerol (15-methyl-hexadecanoyl, iso-C17) + 0.17619 L-phenylalanine + 0.0079397 Protoheme + 0.16103 L-proline + Protein biosynthesis + 0.0079397 Putrescine + 0.0079397 Pyridoxal 5-phosphate + 0.0079397 Ubiquinone-8 + 0.0079397 Riboflavin + RNA transcription + 0.21675 L-serine + 0.0079397 Siroheme + 0.0079397 sulfate + 0.0079397 Spermidine + 0.0018061 Stearoyllipoteichoic acid (n=24), linked, unsubstituted + 0.0018061 Stearoyllipoteichoic acid (n=24), linked, N-acetyl-D-glucosamine + 0.0018061 Stearoyllipoteichoic acid (n=24), linked, D-alanine substituted + 0.0018061 Stearoyllipoteichoic acid (n=24), linked, glucose substituted + 0.0018061 minor teichoic acid (acetylgalactosamine glucose phosphate, n=30) + 0.0079397 5,6,7,8-Tetrahydrofolate + 0.0079397 Thiamine diphosphate + 0.18684 L-threonine + 0.054496 L-tryptophan + 0.11104 L-tyrosine + 0.0018061 Undecaprenyl diphosphate + 0.028225 UTP + 0.30772 L-valine + 0.0079397 Zinc => 0.0072242 Peptidoglycan polymer (n-1 subunits) + 41.257 ADP + 0.0079397 apoprotein + Produced biomass + 0.0079397 Cobinamide + 0.0079397 5,6-Dimethylbenzimidazole + 45.354 H2O + 41.2491 phosphate + 0.1849 Diphosphate | cytosol | - | - | -
biomass467 | 0.0030965 10-Formyltetrahydrofolate + 0.0030965 2-Demethylmenaquinone 8 + 0.0030965 5-Methyltetrahydrofolate + 0.0030965 acyl carrier protein + 0.025011 Peptidoglycan polymer (n subunits) + 0.0030965 Adenosylcobalamin + 0.42793 L-alanine + 0.0030965 S-Adenosyl-L-methionine + 0.2467 L-arginine + 0.20083 L-asparagine + 0.20083 L-aspartate + 40.1102 ATP + 0.0030965 calcium(2+) + 0.0030965 Chloride + 0.010648 cardiolipin (tetraoctadecanoyl, n-C18:0) + 0.010648 cardiolipin (14-methyl-hexadecanoyl, anteiso-C17) + 0.010648 cardiolipin (15-methyl-hexadecanoyl, iso-C17) + 0.0030965 CoA + 0.0030965 Co2+ + 0.084104 CTP + 0.0030965 Cu2+ + 0.076146 L-cysteine + 0.011471 dATP + 0.020566 dCTP + 0.020566 dGTP + DNA replication + 0.011471 dTTP + 0.0030965 FAD + 0.0030965 Fe2+ + 0.0030965 Fe3+ + 0.21909 L-glutamine + 0.21909 L-glutamate + 0.50987 Glycine + 0.001806 glycerol teichoic acid (n=45), linked, unsubstituted + 0.001806 glycerol teichoic acid (n=45), linked, D-ala substituted + 0.001806 glycerol teichoic acid (n=45), linked, glucose substituted + 0.0030965 Reduced glutathione + 0.13541 GTP + 35.5403 H2O + 0.079264 L-histidine + 0.2418 L-isoleucine + 0.0030965 potassium + 0.37539 L-leucine + 0.28544 L-lysine + 0.1278 L-methionine + 0.0030965 magnesium + 0.0030965 Mn2+ + 0.0030965 Menaquinone 8 + 0.0030965 NAD+ + 0.0030965 NADP+ + 0.010648 phosphatidylethanolamine (dioctadecanoyl, n-C18:0) + 0.010648 Phosphatidylethanolamine (14-methyl-hexadecanoyl, anteiso-C17) + 0.010648 Phosphatidylethanolamine (15-methyl-hexadecanoyl, iso-C17) + 0.010648 Phosphatidylglycerol (dioctadecanoyl, n-C18:0) + 0.010648 Phosphatidylglycerol (14-methyl-hexadecanoyl, anteiso-C17) + 0.010648 Phosphatidylglycerol (15-methyl-hexadecanoyl, iso-C17) + 0.15452 L-phenylalanine + 0.0030965 Protoheme + 0.18435 L-proline + Protein biosynthesis + 0.0030965 Putrescine + 0.0030965 Pyridoxal 5-phosphate + 0.0030965 Ubiquinone-8 + 0.0030965 Riboflavin + RNA transcription + 0.17946 L-serine + 0.0030965 Siroheme + 0.0030965 sulfate + 0.0030965 Spermidine + 0.001885 minor teichoic acid (acetylgalactosamine glucose phosphate, n=30) + 0.0030965 5,6,7,8-Tetrahydrofolate + 0.0030965 Thiamine diphosphate + 0.21107 L-threonine + 0.047202 L-tryptophan + 0.12068 L-tyrosine + 0.025011 Undecaprenyl diphosphate + 0.001806 UDP-D-glucuronate + 0.090832 UTP + 0.35223 L-valine + 0.0030965 Zinc => 0.025011 Peptidoglycan polymer (n-1 subunits) + 40 ADP + 0.0030965 apoprotein + Produced biomass + 0.0030965 Cobinamide + 0.0030965 5,6-Dimethylbenzimidazole + 40 H+ + 39.9969 phosphate + 0.48459 Diphosphate | cytosol | - | - | -
biomass090 | 0.0079397 10-Formyltetrahydrofolate + 0.0079397 2-Demethylmenaquinone 8 + 0.0079397 5-Methyltetrahydrofolate + 0.0079397 acyl carrier protein + 0.0018061 Peptidoglycan polymer (n subunits) + 0.0079397 Adenosylcobalamin + 0.0018061 Anteisoheptadecanoyllipoteichoic acid (n=24), linked, unsubstituted + 0.0018061 Anteisoheptadecanoyllipoteichoic acid (n=24), linked, N-acetyl-D-glucosamine + 0.0018061 Anteisoheptadecanoyllipoteichoic acid (n=24), linked, D-alanine substituted + 0.0018061 Anteisoheptadecanoyllipoteichoic acid (n=24), linked, glucose substituted + 0.26756 L-alanine + 0.0079397 S-Adenosyl-L-methionine + 0.1934 L-arginine + 0.14833 L-asparagine + 0.14833 L-aspartate + 41.2914 ATP + 0.0079397 calcium(2+) + 0.0079397 Chloride + 0.0085871 cardiolipin (tetraoctadecanoyl, n-C18:0) + 0.0085871 cardiolipin (14-methyl-hexadecanoyl, anteiso-C17) + 0.0085871 cardiolipin (15-methyl-hexadecanoyl, iso-C17) + 0.0079397 CoA + 0.0079397 Co2+ + 0.026124 CTP + 0.0079397 Cu2+ + 0.056954 L-cysteine + 0.016886 dATP + 0.0099905 dCTP + 0.0099905 dGTP + DNA replication + 0.016886 dTTP + 0.0079397 FAD + 0.0079397 Fe2+ + 0.0079397 Fe3+ + 0.26101 L-glutamine + 0.26101 L-glutamate + 0.40933 Glycine + 0.0018061 glycerol teichoic acid (n=45), linked, unsubstituted + 0.0018061 glycerol teichoic acid (n=45), linked, D-ala substituted + 0.0018061 glycerol teichoic acid (n=45), linked, glucose substituted + 0.0079397 Reduced glutathione + 0.042403 GTP + 41.257 H+ + 0.081948 L-histidine + 0.0018061 Isoheptadecanoyllipoteichoic acid (n=24), linked, unsubstituted + 0.0018061 Isoheptadecanoyllipoteichoic acid (n=24), linked, N-acetyl-D-glucosamine + 0.0018061 Isoheptadecanoyllipoteichoic acid (n=24), linked, D-alanine substituted + 0.0018061 Isoheptadecanoyllipoteichoic acid (n=24), linked, glucose substituted + 0.27043 L-isoleucine + 0.0079397 potassium + 0.34746 L-leucine + 0.3237 L-lysine + 0.1135 L-methionine + 0.0079397 magnesium + 0.0079397 Mn2+ + 0.0079397 Menaquinone 8 + 0.0079397 NAD+ + 0.0079397 NADP+ + 0.0085871 phosphatidylethanolamine (dioctadecanoyl, n-C18:0) + 0.0085871 Phosphatidylethanolamine (14-methyl-hexadecanoyl, anteiso-C17) + 0.0085871 Phosphatidylethanolamine (15-methyl-hexadecanoyl, iso-C17) + 0.0085871 Phosphatidylglycerol (dioctadecanoyl, n-C18:0) + 0.0085871 Phosphatidylglycerol (14-methyl-hexadecanoyl, anteiso-C17) + 0.0085871 Phosphatidylglycerol (15-methyl-hexadecanoyl, iso-C17) + 0.17619 L-phenylalanine + 0.0079397 Protoheme + 0.16103 L-proline + Protein biosynthesis + 0.0079397 Putrescine + 0.0079397 Pyridoxal 5-phosphate + 0.0079397 Ubiquinone-8 + 0.0079397 Riboflavin + RNA transcription + 0.21675 L-serine + 0.0079397 Siroheme + 0.0079397 sulfate + 0.0079397 Spermidine + 0.0018061 Stearoyllipoteichoic acid (n=24), linked, unsubstituted + 0.0018061 Stearoyllipoteichoic acid (n=24), linked, N-acetyl-D-glucosamine + 0.0018061 Stearoyllipoteichoic acid (n=24), linked, D-alanine substituted + 0.0018061 Stearoyllipoteichoic acid (n=24), linked, glucose substituted + 0.0018061 minor teichoic acid (acetylgalactosamine glucose phosphate, n=30) + 0.0079397 5,6,7,8-Tetrahydrofolate + 0.0079397 Thiamine diphosphate + 0.18684 L-threonine + 0.054496 L-tryptophan + 0.11104 L-tyrosine + 0.0018061 Undecaprenyl diphosphate + 0.028225 UTP + 0.30772 L-valine + 0.0079397 Zinc => 0.0072242 Peptidoglycan polymer (n-1 subunits) + 41.257 ADP + 0.0079397 apoprotein + Produced biomass + 0.0079397 Cobinamide + 0.0079397 5,6-Dimethylbenzimidazole + 45.354 H2O + 41.2491 phosphate + 0.1849 Diphosphate | cytosol | - | - | -
biomass205 | 0.0079397 10-Formyltetrahydrofolate + 0.0079397 2-Demethylmenaquinone 8 + 0.0079397 5-Methyltetrahydrofolate + 0.0079397 acyl carrier protein + 0.0018061 Peptidoglycan polymer (n subunits) + 0.0079397 Adenosylcobalamin + 0.0018061 Anteisoheptadecanoyllipoteichoic acid (n=24), linked, unsubstituted + 0.0018061 Anteisoheptadecanoyllipoteichoic acid (n=24), linked, N-acetyl-D-glucosamine + 0.0018061 Anteisoheptadecanoyllipoteichoic acid (n=24), linked, D-alanine substituted + 0.0018061 Anteisoheptadecanoyllipoteichoic acid (n=24), linked, glucose substituted + 0.26756 L-alanine + 0.0079397 S-Adenosyl-L-methionine + 0.1934 L-arginine + 0.14833 L-asparagine + 0.14833 L-aspartate + 41.2914 ATP + 0.0079397 calcium(2+) + 0.0079397 Chloride + 0.0085871 cardiolipin (tetraoctadecanoyl, n-C18:0) + 0.0085871 cardiolipin (14-methyl-hexadecanoyl, anteiso-C17) + 0.0085871 cardiolipin (15-methyl-hexadecanoyl, iso-C17) + 0.0079397 CoA + 0.0079397 Co2+ + 0.026124 CTP + 0.0079397 Cu2+ + 0.056954 L-cysteine + 0.013437 dATP + 0.013437 dCTP + 0.013437 dGTP + DNA replication + 0.013437 dTTP + 0.0079397 FAD + 0.0079397 Fe2+ + 0.0079397 Fe3+ + 0.26101 L-glutamine + 0.26101 L-glutamate + 0.40933 Glycine + 0.0018061 glycerol teichoic acid (n=45), linked, unsubstituted + 0.0018061 glycerol teichoic acid (n=45), linked, D-ala substituted + 0.0018061 glycerol teichoic acid (n=45), linked, glucose substituted + 0.0079397 Reduced glutathione + 0.042403 GTP + 37.16 H2O + 0.081948 L-histidine + 0.0018061 Isoheptadecanoyllipoteichoic acid (n=24), linked, unsubstituted + 0.0018061 Isoheptadecanoyllipoteichoic acid (n=24), linked, N-acetyl-D-glucosamine + 0.0018061 Isoheptadecanoyllipoteichoic acid (n=24), linked, D-alanine substituted + 0.0018061 Isoheptadecanoyllipoteichoic acid (n=24), linked, glucose substituted + 0.27043 L-isoleucine + 0.0079397 potassium + 0.34746 L-leucine + 0.3237 L-lysine + 0.1135 L-methionine + 0.0079397 magnesium + 0.0079397 Mn2+ + 0.0079397 Menaquinone 8 + 0.0079397 NAD+ + 0.0079397 NADP+ + 0.0085871 phosphatidylethanolamine (dioctadecanoyl, n-C18:0) + 0.0085871 Phosphatidylethanolamine (14-methyl-hexadecanoyl, anteiso-C17) + 0.0085871 Phosphatidylethanolamine (15-methyl-hexadecanoyl, iso-C17) + 0.0085871 Phosphatidylglycerol (dioctadecanoyl, n-C18:0) + 0.0085871 Phosphatidylglycerol (14-methyl-hexadecanoyl, anteiso-C17) + 0.0085871 Phosphatidylglycerol (15-methyl-hexadecanoyl, iso-C17) + 0.17619 L-phenylalanine + 0.0079397 Protoheme + 0.16103 L-proline + Protein biosynthesis + 0.0079397 Putrescine + 0.0079397 Pyridoxal 5-phosphate + 0.0079397 Ubiquinone-8 + 0.0079397 Riboflavin + RNA transcription + 0.21675 L-serine + 0.0079397 Siroheme + 0.0079397 sulfate + 0.0079397 Spermidine + 0.0018061 Stearoyllipoteichoic acid (n=24), linked, unsubstituted + 0.0018061 Stearoyllipoteichoic acid (n=24), linked, N-acetyl-D-glucosamine + 0.0018061 Stearoyllipoteichoic acid (n=24), linked, D-alanine substituted + 0.0018061 Stearoyllipoteichoic acid (n=24), linked, glucose substituted + 0.0018061 minor teichoic acid (acetylgalactosamine glucose phosphate, n=30) + 0.0079397 5,6,7,8-Tetrahydrofolate + 0.0079397 Thiamine diphosphate + 0.18684 L-threonine + 0.054496 L-tryptophan + 0.11104 L-tyrosine + 0.0018061 Undecaprenyl diphosphate + 0.028225 UTP + 0.30772 L-valine + 0.0079397 Zinc => 0.0072242 Peptidoglycan polymer (n-1 subunits) + 41.257 ADP + 0.0079397 apoprotein + Produced biomass + 0.0079397 Cobinamide + 0.0079397 5,6-Dimethylbenzimidazole + 41.257 H+ + 41.2491 phosphate + 0.18489 Diphosphate | cytosol | - | - | -
biomass223 | 0.0079397 10-Formyltetrahydrofolate + 0.0079397 2-Demethylmenaquinone 8 + 0.0079397 5-Methyltetrahydrofolate + 0.0079397 acyl carrier protein + 0.0018061 Peptidoglycan polymer (n subunits) + 0.0079397 Adenosylcobalamin + 0.0018061 Anteisoheptadecanoyllipoteichoic acid (n=24), linked, unsubstituted + 0.0018061 Anteisoheptadecanoyllipoteichoic acid (n=24), linked, N-acetyl-D-glucosamine + 0.0018061 Anteisoheptadecanoyllipoteichoic acid (n=24), linked, D-alanine substituted + 0.0018061 Anteisoheptadecanoyllipoteichoic acid (n=24), linked, glucose substituted + 0.26756 L-alanine + 0.0079397 S-Adenosyl-L-methionine + 0.1934 L-arginine + 0.14833 L-asparagine + 0.14833 L-aspartate + 41.2914 ATP + 0.0079397 calcium(2+) + 0.0079397 Chloride + 0.0085871 cardiolipin (tetraoctadecanoyl, n-C18:0) + 0.0085871 cardiolipin (14-methyl-hexadecanoyl, anteiso-C17) + 0.0085871 cardiolipin (15-methyl-hexadecanoyl, iso-C17) + 0.0079397 CoA + 0.0079397 Co2+ + 0.026124 CTP + 0.0079397 Cu2+ + 0.056954 L-cysteine + 0.011764 dATP + 0.015107 dCTP + 0.015107 dGTP + DNA replication + 0.011764 dTTP + 0.0079397 FAD + 0.0079397 Fe2+ + 0.0079397 Fe3+ + 0.26101 L-glutamine + 0.26101 L-glutamate + 0.40933 Glycine + 0.0018061 glycerol teichoic acid (n=45), linked, unsubstituted + 0.0018061 glycerol teichoic acid (n=45), linked, D-ala substituted + 0.0018061 glycerol teichoic acid (n=45), linked, glucose substituted + 0.0079397 Reduced glutathione + 0.042403 GTP + 41.257 H+ + 0.081948 L-histidine + 0.0018061 Isoheptadecanoyllipoteichoic acid (n=24), linked, unsubstituted + 0.0018061 Isoheptadecanoyllipoteichoic acid (n=24), linked, N-acetyl-D-glucosamine + 0.0018061 Isoheptadecanoyllipoteichoic acid (n=24), linked, D-alanine substituted + 0.0018061 Isoheptadecanoyllipoteichoic acid (n=24), linked, glucose substituted + 0.27043 L-isoleucine + 0.0079397 potassium + 0.34746 L-leucine + 0.3237 L-lysine + 0.1135 L-methionine + 0.0079397 magnesium + 0.0079397 Mn2+ + 0.0079397 Menaquinone 8 + 0.0079397 NAD+ + 0.0079397 NADP+ + 0.0085871 phosphatidylethanolamine (dioctadecanoyl, n-C18:0) + 0.0085871 Phosphatidylethanolamine (14-methyl-hexadecanoyl, anteiso-C17) + 0.0085871 Phosphatidylethanolamine (15-methyl-hexadecanoyl, iso-C17) + 0.0085871 Phosphatidylglycerol (dioctadecanoyl, n-C18:0) + 0.0085871 Phosphatidylglycerol (14-methyl-hexadecanoyl, anteiso-C17) + 0.0085871 Phosphatidylglycerol (15-methyl-hexadecanoyl, iso-C17) + 0.17619 L-phenylalanine + 0.0079397 Protoheme + 0.16103 L-proline + Protein biosynthesis + 0.0079397 Putrescine + 0.0079397 Pyridoxal 5-phosphate + 0.0079397 Ubiquinone-8 + 0.0079397 Riboflavin + RNA transcription + 0.21675 L-serine + 0.0079397 Siroheme + 0.0079397 sulfate + 0.0079397 Spermidine + 0.0018061 Stearoyllipoteichoic acid (n=24), linked, unsubstituted + 0.0018061 Stearoyllipoteichoic acid (n=24), linked, N-acetyl-D-glucosamine + 0.0018061 Stearoyllipoteichoic acid (n=24), linked, D-alanine substituted + 0.0018061 Stearoyllipoteichoic acid (n=24), linked, glucose substituted + 0.0018061 minor teichoic acid (acetylgalactosamine glucose phosphate, n=30) + 0.0079397 5,6,7,8-Tetrahydrofolate + 0.0079397 Thiamine diphosphate + 0.18684 L-threonine + 0.054496 L-tryptophan + 0.11104 L-tyrosine + 0.0018061 Undecaprenyl diphosphate + 0.028225 UTP + 0.30772 L-valine + 0.0079397 Zinc => 0.0072242 Peptidoglycan polymer (n-1 subunits) + 41.257 ADP + 0.0079397 apoprotein + Produced biomass + 0.0079397 Cobinamide + 0.0079397 5,6-Dimethylbenzimidazole + 45.354 H2O + 41.2491 phosphate + 0.18489 Diphosphate | cytosol | - | - | -